Cardiolipin Biosynthesis CL(22:5(4Z,7Z,10Z,13Z,16Z)/16:0/22:5(4Z,7Z,10Z,13Z,16Z)/20:3(11Z,14Z,17Z)) (SMP0313524)

Organism: Mus musculus
Category: Metabolite Pathway / Metabolic

Reactions among these elements
1. Cytidine triphosphate + PA(22:5(4Z,7Z,10Z,13Z,16Z)/16:0) => Pyrophosphate + CDP-DG(22:5(4Z,7Z,10Z,13Z,16Z)/16:0); catalysed by Phosphatidate cytidylyltransferase 2 (Cds2)
2. Dihydroxyacetone phosphate + NADH => Glycerol 3-phosphate + NAD; catalysed by Glycerol-3-phosphate dehydrogenase [NAD(+)], cytoplasmic (Gpd1)
3. CDP-DG(22:5(4Z,7Z,10Z,13Z,16Z)/16:0) + Glycerol 3-phosphate => PGP(22:5(4Z,7Z,10Z,13Z,16Z)/16:0) + Cytidine monophosphate; catalysed by CDP-diacylglycerol--glycerol-3-phosphate 3-phosphatidyltransferase, mitochondrial (Pgs1)
4. Osbondoyl-CoA + Glycerol 3-phosphate => Coenzyme A + LysoPA(22:5(4Z,7Z,10Z,13Z,16Z)/0:0); catalysed by Glycerol-3-phosphate acyltransferase (Gpam)

Proteins
Glycerol-3-phosphate dehydrogenase [NAD(+)], cytoplasmic (Gpd1, P13707); Glycerol-3-phosphate dehydrogenase [NAD(+)], cytoplasmic (Gpd1, Q5DTS5); 1-Acyl-sn-glycerol-3-phosphate acyltransferase epsilon (Agpat5, Q9D1E8); 1-acyl-sn-glycerol-3-phosphate acyltransferase epsilon (Agpat5, Q8CGN6); Phosphatidate cytidylyltransferase 2 (Cds2, Q99L43); Phosphatidate cytidylyltransferase 2 (Cds2, Q6NSU1); CDP-diacylglycerol--glycerol-3-phosphate 3-phosphatidyltransferase, mitochondrial (Pgs1, Q8BHF7); CDP-diacylglycerol--glycerol-3-phosphate 3-phosphatidyltransferase, mitochondrial (Pgs1, Q8R4R7); Phosphatidylglycerophosphatase and protein-tyrosine phosphatase 1 (Ptpmt1, Q66GT5); Phosphatidylglycerophosphatase and protein-tyrosine phosphatase 1 (Ptpmt1, Q9D622); Glycerol-3-phosphate acyltransferase; Cardiolipin synthase

Genes in the diagram
Gpam, Crls1

Metabolites
CDP-DG(22:5(4Z,7Z,10Z,13Z,16Z)/16:0); Coenzyme A; Cytidine monophosphate; Cytidine triphosphate; Dihydroxyacetone phosphate; Glycerol 3-phosphate; Hydrogen Ion; LysoPA(22:5(4Z,7Z,10Z,13Z,16Z)/0:0); NAD; NADH; Osbondoyl-CoA; PA(22:5(4Z,7Z,10Z,13Z,16Z)/16:0); PG(16:0/16:0); PGP(22:5(4Z,7Z,10Z,13Z,16Z)/16:0); Phosphate; Pyrophosphate; Water

Summary
Cardiolipin (CL) is an important component of the inner mitochondrial membrane where it constitutes about 20% of the total lipid composition. It is essential for the optimal function of numerous enzymes that are involved in mitochondrial energy metabolism (Wikipedia). Cardiolipin biosynthesis occurs mainly in the mitochondria, but there also exists an alternative synthesis route for CDP-diacylglycerol that takes place in the endoplasmic reticulum. This second route may supplement this pathway. All membrane-localized enzymes are coloured dark green in the image. First, dihydroxyacetone phosphate (or glycerone phosphate) from glycolysis is used by the cytosolic enzyme glycerol-3-phosphate dehydrogenase [NAD(+)] to synthesize sn-glycerol 3-phosphate. Second, the mitochondrial outer membrane enzyme glycerol-3-phosphate acyltransferase esterifies an acyl-group to the sn-1 position of sn-glycerol 3-phosphate to form 1-acyl-sn-glycerol 3-phosphate (lysophosphatidic acid or LPA). Third, the enzyme 1-acyl-sn-glycerol-3-phosphate acyltransferase converts LPA into phosphatidic acid (PA or 1,2-diacyl-sn-glycerol 3-phosphate) by esterifying an acyl-group to the sn-2 position of the glycerol backbone. PA is then transferred to the inner mitochondrial membrane to continue cardiolipin synthesis. Fourth, magnesium-dependent phosphatidate cytidylyltransferase catalyzes the conversion of PA into CDP-diacylglycerol. Fifth, CDP-diacylglycerol--glycerol-3-phosphate 3-phosphatidyltransferase synthesizes phosphatidylglycerophosphate (PGP). Sixth, phosphatidylglycerophosphatase and protein-tyrosine phosphatase dephosphorylates PGP to form phosphatidylglycerol (PG). Last, cardiolipin synthase catalyzes the synthesis of cardiolipin by transferring a phosphatidyl group from a second CDP-diacylglycerol to PG. It requires a divalent metal cation cofactor.

References
PMID 3027100, PMID 3755721, PMID 3015943, PMID 1721057, PMID 16682971, PMID 16141072